The Consensus Genome-Scale Metabolic Model of Yeast (hongzhonglu/digital_cell_course): Pentose and glucuronate interconversions
Organism: Saccharomyces cerevisiae S288C
3 reactions.

- L-arabinitol + NAD => H+ + NADH + L-xylulose in the cytoplasm. L-arabinitol:NAD+ 4-oxidoreductase (L-xylulose-forming) (EC 1.1.1.12), no gene assigned. added after the Biolog update (PR #149); rhea:16381;D-arabinose_C Source | MetaNetX ID curated (PR #220)
- H+ + NADPH + L-xylulose <=> NADP(+) + xylitol in the cytoplasm. Xylitol:NADP+ 4-oxidoreductase (L-xylulose-forming) (EC 1.1.1.10), no gene assigned. added after the Biolog update (PR #149); rhea:17025;D-arabinose_C Source
- NAD + D-arabinitol => D-xylulose + H+ + NADH in the cytoplasm. D-arabinitol:NAT 4-oxidoreductase (EC 1.1.1.11), no gene assigned. added after the Biolog update (PR #149); rhea:17921;D-arabinose_C Source